Transport, extracellular in Staphylococcus aureus M0237 (part 1 of 2)
Subsystem of AGORA2 Staphylococcus aureus M0237, a genome-scale metabolic model of Staphylococcus aureus M0237, version 2.01. It holds 188 reactions and 143 genes.

- 2-Oxobutanoate [extracellular space] + H+ [extracellular space] ⇌ 2-Oxobutanoate [cytosol] + H+ [cytosol]. 2-Oxobutanoate transport via proton symport, reversible, no gene assigned.
- Acetaldehyde [extracellular space] ⇌ Acetaldehyde [cytosol]. Acetaldehyde Reversible Transport, no gene assigned.
- N-acetyl-D-glucosamine [extracellular space] + Phosphoenolpyruvate [cytosol] → N-acetyl-D-glucosamine 6-phosphate(2-) [cytosol] + Pyruvate [cytosol]. N-Acetyl-D-glucosamine transport via PEP:Pyr PTS (EC 2.7.1.69), encoded by SY5_RS09495 and (SY5_RS05235 or SY5_RS12955) and (SY5_RS12955 or SY5_RS05235) and unknown gene.
- N-acetylneuraminate [extracellular space] + ATP [cytosol] + H2O [cytosol] → N-acetylneuraminate [cytosol] + ADP [cytosol] + H+ [cytosol] + phosphate [cytosol]. N-acetylneuraminic acid uptake via ABC transporter, no gene assigned.
- (R)-Acetoin [extracellular space] ⇌ (R)-Acetoin [cytosol]. R acetoin diffusion, no gene assigned.
- Acetate [extracellular space] ⇌ Acetate [cytosol]. acetate transporter, no gene assigned.
- Adenosine [extracellular space] + H+ [extracellular space] ⇌ Adenosine [cytosol] + H+ [cytosol]. Adenosine Transport Cnt3, encoded by SY5_RS06725.
- 2-Oxoglutarate [extracellular space] + H+ [extracellular space] ⇌ 2-Oxoglutarate [cytosol] + H+ [cytosol]. 2-oxoglutarate reversible transport via symport, encoded by SY5_RS17575.
- L-alanyl-L-aspartate [extracellular space] + ATP [cytosol] + H2O [cytosol] → ADP [cytosol] + L-alanyl-L-aspartate [cytosol] + H+ [cytosol] + phosphate [cytosol]. L-alanyl-L-aspartate transport via ABC system, encoded by (SY5_RS09035 or SY5_RS09055) or (SY5_RS09065 or SY5_RS09025) or (SY5_RS09050 or SY5_RS09030) or SY5_RS16455 or (SY5_RS09040 or SY5_RS05095 or SY5_RS09045).
- L-alanyl-L-glutamine [extracellular space] + ATP [cytosol] + H2O [cytosol] → ADP [cytosol] + L-alanyl-L-glutamine [cytosol] + H+ [cytosol] + phosphate [cytosol]. L-alanyl-L-glutamine transport via ABC system, encoded by (SY5_RS09055 or SY5_RS09035) or (SY5_RS09065 or SY5_RS09025) or (SY5_RS09030 or SY5_RS09050) or SY5_RS16455 or (SY5_RS09040 or SY5_RS09045 or SY5_RS05095).
- L-alanyl-L-glutamate [extracellular space] + ATP [cytosol] + H2O [cytosol] → ADP [cytosol] + L-alanyl-L-glutamate [cytosol] + H+ [cytosol] + phosphate [cytosol]. L-alanyl-L-glutamate transport via ABC system, encoded by (SY5_RS09035 or SY5_RS09055) or (SY5_RS09065 or SY5_RS09025) or (SY5_RS09050 or SY5_RS09030) or SY5_RS16455 or (SY5_RS09040 or SY5_RS09045 or SY5_RS05095).
- L-alanylglycine [extracellular space] + ATP [cytosol] + H2O [cytosol] → ADP [cytosol] + L-alanylglycine [cytosol] + H+ [cytosol] + phosphate [cytosol]. L-alanylglycine transport via ABC system, encoded by (SY5_RS09035 or SY5_RS09055) or (SY5_RS09065 or SY5_RS09025) or (SY5_RS09030 or SY5_RS09050) or SY5_RS16455 or (SY5_RS09040 or SY5_RS09045 or SY5_RS05095).
- L-alanyl-L-histidine [extracellular space] + ATP [cytosol] + H2O [cytosol] → ADP [cytosol] + L-alanyl-L-histidine [cytosol] + H+ [cytosol] + phosphate [cytosol]. L-alanyl-L-histidine transport via ABC system, encoded by (SY5_RS09035 or SY5_RS09055) or (SY5_RS09065 or SY5_RS09025) or (SY5_RS09050 or SY5_RS09030) or SY5_RS16455 or (SY5_RS09045 or SY5_RS05095 or SY5_RS09040).
- L-alanyl-L-leucine [extracellular space] + ATP [cytosol] + H2O [cytosol] → ADP [cytosol] + L-alanyl-L-leucine [cytosol] + H+ [cytosol] + phosphate [cytosol]. L-alanyl-L-leucine transport via ABC system, encoded by (SY5_RS09035 or SY5_RS09055) or (SY5_RS09025 or SY5_RS09065) or (SY5_RS09030 or SY5_RS09050) or SY5_RS16455 or (SY5_RS09045 or SY5_RS05095 or SY5_RS09040).
- L-alanine [extracellular space] ⇌ L-alanine [cytosol]. Transport of Alanine via Pat4, encoded by 1157017.3.1754.peg or 1157017.3.2425.peg.
- L-alanyl-L-threonine [extracellular space] + ATP [cytosol] + H2O [cytosol] → ADP [cytosol] + L-alanyl-L-threonine [cytosol] + H+ [cytosol] + phosphate [cytosol]. L-alanyl-L-threonine transport via ABC system, encoded by (SY5_RS09055 or SY5_RS09035) or (SY5_RS09025 or SY5_RS09065) or (SY5_RS09050 or SY5_RS09030) or SY5_RS16455 or (SY5_RS09040 or SY5_RS05095 or SY5_RS09045).
- L-alanine [extracellular space] + H+ [extracellular space] → L-alanine [cytosol] + H+ [cytosol]. L-alanine transport in via proton symport, encoded by SY5_RS11175.
- L-alanine [extracellular space] + Sodium [extracellular space] → L-alanine [cytosol] + Sodium [cytosol]. Alanine-Sodium Symporter, encoded by SY5_RS09150.
- Arbutin [extracellular space] + Phosphoenolpyruvate [cytosol] → Arbutin 6-phosphate [cytosol] + Pyruvate [cytosol]. arbutin transport via PEP:Pyr PTS, encoded by unknown genes and SY5_RS09495.
- L-arabinose [extracellular space] + ATP [cytosol] + H2O [cytosol] → ADP [cytosol] + L-arabinose [cytosol] + H+ [cytosol] + phosphate [cytosol]. L-arabinose transport via ABC system (EC 3.6.3.17), encoded by SY5_RS04980.
- Arsenobetaine [extracellular space] + ATP [cytosol] + H2O [cytosol] → ADP [cytosol] + Arsenobetaine [cytosol] + H+ [cytosol] + phosphate [cytosol]. arsenobetaine transport in via ABC system, encoded by unknown genes and SY5_RS07710.
- Arsenobetaine [extracellular space] + H+ [extracellular space] ⇌ Arsenobetaine [cytosol] + H+ [cytosol]. arsenobetaine transport in via proton symport, encoded by SY5_RS15100 or SY5_RS11140.
- arsenite [extracellular space] ⇌ arsenite [cytosol]. arsenite transport via diffusion, encoded by SY5_RS13180.
- arsenate [extracellular space] ⇌ arsenate [cytosol]. Arsenate transport via permease, encoded by SY5_RS13180.
- L-aspartate [extracellular space] + H+ [extracellular space] ⇌ L-aspartate [cytosol] + H+ [cytosol]. L-aspartate reversible transport via proton symport, encoded by SY5_RS16050.
- ATP [cytosol] + Biotin [extracellular space] + H2O [cytosol] → ADP [cytosol] + Biotin [cytosol] + H+ [cytosol] + phosphate [cytosol]. Biotin transport via ABC system, no gene assigned.
- Benzamide [extracellular space] + H+ [extracellular space] ⇌ Benzamide [cytosol] + H+ [cytosol]. Benzamide transport via proton symport, no gene assigned.
- benzoate [cytosol] → benzoate [extracellular space]. beta-glucuronidase reaction product export Benzoate, no gene assigned.
- calcium(2+) [extracellular space] + H+ [cytosol] → calcium(2+) [cytosol] + H+ [extracellular space]. Calcium transport via proton antiport, irreversible, no gene assigned.
- ATP [cytosol] + Cadmium [cytosol] + H2O [cytosol] → ADP [cytosol] + Cadmium [extracellular space] + H+ [cytosol] + phosphate [cytosol]. cadmium transport out via ABC system (EC 3.6.3.3, 3.6.3.46), encoded by SY5_RS16900.
- ATP [cytosol] + L-cysteinylglycine [extracellular space] + H2O [cytosol] → ADP [cytosol] + L-cysteinylglycine [cytosol] + H+ [cytosol] + phosphate [cytosol]. L-cysteinylglycine transport via ABC system, encoded by (SY5_RS09055 or SY5_RS09035) or (SY5_RS09065 or SY5_RS09025) or (SY5_RS09050 or SY5_RS09030) or SY5_RS16455 or (SY5_RS05095 or SY5_RS09045 or SY5_RS09040).
- ATP [cytosol] + Choline [extracellular space] + H2O [cytosol] → ADP [cytosol] + Choline [cytosol] + H+ [cytosol] + phosphate [cytosol]. choline transport via ABC system, encoded by (SY5_RS16370 and SY5_RS16355 and SY5_RS16360 and SY5_RS16365) or SY5_RS07715.
- Choline [extracellular space] + H+ [extracellular space] ⇌ Choline [cytosol] + H+ [cytosol]. choline transport via proton symport, reversible, encoded by SY5_RS17180.
- ATP [cytosol] + Choline sulfate [extracellular space] + H2O [cytosol] → ADP [cytosol] + Choline sulfate [cytosol] + H+ [cytosol] + phosphate [cytosol]. Choline ABC transport, encoded by SY5_RS16370 and SY5_RS16355 and SY5_RS16365 and SY5_RS16360.
- CO2 [extracellular space] ⇌ CO2 [cytosol]. CO2 Transporter via Diffusion, no gene assigned.
- Co2+ [cytosol] ⇌ Co2+ [extracellular space]. cobalt transport in/out via permease (no H+), encoded by SY5_RS15870 or SY5_RS16020.
- ATP [cytosol] + L-Carnitine [extracellular space] + H2O [cytosol] → ADP [cytosol] + L-Carnitine [cytosol] + H+ [cytosol] + phosphate [cytosol]. L-carnitine transport via ABC system, encoded by SY5_RS16360 and SY5_RS16365 and SY5_RS16355 and SY5_RS16370.
- ATP [cytosol] + crotonobetaine [extracellular space] + H2O [cytosol] → ADP [cytosol] + crotonobetaine [cytosol] + H+ [cytosol] + phosphate [cytosol]. Crotono-betaine ABC transport, encoded by unknown genes and SY5_RS07710.
- ATP [cytosol] + L-cysteine [extracellular space] + H2O [cytosol] → ADP [cytosol] + L-cysteine [cytosol] + H+ [cytosol] + phosphate [cytosol]. L-cysteine transport via ABC system (EC 3.6.3.21), encoded by SY5_RS16200.
- Cytidine [extracellular space] + H+ [extracellular space] → Cytidine [cytosol] + H+ [cytosol]. cytidine transport in via proton symport, encoded by SY5_RS06725.
- Cytidine [extracellular space] + Sodium [extracellular space] → Cytidine [cytosol] + Sodium [cytosol]. Cytidine Transport in via Sodium Symport, encoded by SY5_RS05465.
- Diacetyl [cytosol] + H+ [extracellular space] → Diacetyl [extracellular space] + H+ [cytosol]. diacetyl transport out via proton antiport, no gene assigned.
- 2-deoxyadenosine [extracellular space] + H+ [extracellular space] ⇌ 2-deoxyadenosine [cytosol] + H+ [cytosol]. deoxyadenosine transport in via proton symport reversible, encoded by unknown gene and SY5_RS06725.
- D-alanine [extracellular space] + H+ [extracellular space] ⇌ D-alanine [cytosol] + H+ [cytosol]. D-Alanine Transport via Proton Symport, encoded by (SY5_RS12810 or SY5_RS16320) or SY5_RS11175 or ((SY5_RS12810 or SY5_RS16320) and unknown gene).
- Deoxycytidine [extracellular space] + H+ [extracellular space] ⇌ Deoxycytidine [cytosol] + H+ [cytosol]. deoxycytidine transport in via proton symport reversible, encoded by SY5_RS06725.
- ATP [cytosol] + Gemcitabine [extracellular space] + H2O [cytosol] → ADP [cytosol] + Gemcitabine [cytosol] + H+ [cytosol] + phosphate [cytosol]. Gemcitabine (2,2-difluorodeoxycytidine) Purine nucleoside ABC transporter, no gene assigned.
- 2,2-Difluorodeoxyuridine [cytosol] → 2,2-Difluorodeoxyuridine [extracellular space]. 2,2-Difluorodeoxyuridine export, no gene assigned.
- Deoxyguanosine [extracellular space] + H+ [extracellular space] → Deoxyguanosine [cytosol] + H+ [cytosol]. deoxyguanosine transport in via proton symport, encoded by SY5_RS06725.
- Deoxyinosine [extracellular space] + H+ [extracellular space] → Deoxyinosine [cytosol] + H+ [cytosol]. deoxyinosine transport in via proton symport, encoded by SY5_RS06725.
- ATP [cytosol] + 2-deoxy-D-ribose [extracellular space] + H2O [cytosol] → ADP [cytosol] + 2-deoxy-D-ribose [cytosol] + H+ [cytosol] + phosphate [cytosol]. Deoxyribose transport via ABC system, encoded by unknown genes and SY5_RS05255 and unknown gene.
- H+ [extracellular space] + D-serine [extracellular space] ⇌ H+ [cytosol] + D-serine [cytosol]. d_Serine transport via proton symport, encoded by SY5_RS16320 or SY5_RS12810.
- Deoxyuridine [extracellular space] + H+ [extracellular space] → Deoxyuridine [cytosol] + H+ [cytosol]. deoxyuridine transport in via proton symport, encoded by SY5_RS06725.
- H+ [extracellular space] + D-lactate [extracellular space] ⇌ H+ [cytosol] + D-lactate [cytosol]. D-Lactate Transport via Proton Symport, no gene assigned.
- Ethanol [extracellular space] + H+ [extracellular space] ⇌ Ethanol [cytosol] + H+ [cytosol]. ethanol reversible transport via proton symport, no gene assigned.
- L-Fucose 1-phosphate [extracellular space] + 2 phosphate [cytosol] ⇌ L-Fucose 1-phosphate [cytosol] + 2 phosphate [extracellular space]. Fucose 1-phosphate transport via phosphate antiport, encoded by SY5_RS05020.
- ATP [cytosol] + Fe2+ [extracellular space] + H2O [cytosol] → ADP [cytosol] + Fe2+ [cytosol] + H+ [cytosol] + phosphate [cytosol]. iron (II) transport via ABC system, encoded by SY5_RS17025 or SY5_RS16865.
- ATP [cytosol] + Fe3+ [extracellular space] + H2O [cytosol] → ADP [cytosol] + Fe3+ [cytosol] + H+ [cytosol] + phosphate [cytosol]. iron (III) transport via ABC system (EC 3.6.3.30), no gene assigned.
- Fe3+ [extracellular space] → Fe3+ [cytosol]. iron III transport, encoded by SY5_RS05900 and SY5_RS05905.
- ATP [cytosol] + Ferrichrome [extracellular space] + H2O [cytosol] → ADP [cytosol] + Ferrichrome [cytosol] + H+ [cytosol] + phosphate [cytosol]. Ferrichrome transport via ABC module, encoded by ((SY5_RS07765 or SY5_RS07770) and SY5_RS07775 and SY5_RS07780) or unknown genes and SY5_RS07350 and unknown gene) or (SY5_RS15050 and SY5_RS15055) or (SY5_RS15060 or SY5_RS09270 or SY5_RS04495).
- ATP [cytosol] + 2 Citrate [extracellular space] + Fe3+ [extracellular space] + H2O [cytosol] → ADP [cytosol] + 2 Citrate [cytosol] + Fe3+ [cytosol] + H+ [cytosol] + phosphate [cytosol]. iron (III) dicitrate transport via ABC system, encoded by SY5_RS07165.
- Formate [extracellular space] + H+ [extracellular space] ⇌ Formate [cytosol] + H+ [cytosol]. formate transport in via proton symport, encoded by SY5_RS05425 or SY5_RS16145.
- D-Fructose [extracellular space] + Phosphoenolpyruvate [cytosol] → D-Fructose 1-phosphate [cytosol] + Pyruvate [cytosol]. D-fructose transport via PEP:Pyr PTS, encoded by SY5_RS09495 and SY5_RS07605 and SY5_RS07605 and unknown gene and SY5_RS07605.
- D-Glucose 6-phosphate [extracellular space] + 2 phosphate [cytosol] → D-Glucose 6-phosphate [cytosol] + 2 phosphate [extracellular space]. Glucose-6-phosphate transport via phosphate antiport, encoded by SY5_RS05020.
- galactitol [extracellular space] + Phosphoenolpyruvate [cytosol] → Galactitol 1-phosphate [cytosol] + Pyruvate [cytosol]. Galactitol transport via PEP:Pyr PTS, encoded by SY5_RS05140 and unknown gene and SY5_RS05135 and SY5_RS09495 and SY5_RS05145.
- ATP [cytosol] + D-Galactose [extracellular space] + H2O [cytosol] → ADP [cytosol] + D-Galactose [cytosol] + H+ [cytosol] + phosphate [cytosol]. D-galactose transport via ABC system (EC 3.6.3.17), no gene assigned.
- D-Glucosamine [extracellular space] + Phosphoenolpyruvate [cytosol] → D-Glucosamine 6-phosphate [cytosol] + Pyruvate [cytosol]. D-glucosamine transport via PEP:Pyr PTS, encoded by unknown gene and SY5_RS09495.
- ATP [cytosol] + gamma-butyrobetaine [extracellular space] + H2O [cytosol] → ADP [cytosol] + gamma-butyrobetaine [cytosol] + H+ [cytosol] + phosphate [cytosol]. gbbtn[c] ABC transport, encoded by SY5_RS07710 and unknown genes.
- D-gluconate [extracellular space] + H+ [extracellular space] ⇌ D-gluconate [cytosol] + H+ [cytosol]. D-gluconate transport via proton symport, reversible, encoded by SY5_RS16635.
- ATP [cytosol] + D-glucose [extracellular space] + H2O [cytosol] → ADP [cytosol] + D-glucose [cytosol] + H+ [cytosol] + phosphate [cytosol]. D-glucose transport via ABC system (EC 3.6.3.17), encoded by SY5_RS04980.
- D-glucose [extracellular space] + Phosphoenolpyruvate [cytosol] → D-Glucose 6-phosphate [cytosol] + Pyruvate [cytosol]. D-glucose transport via PEP:Pyr PTS, encoded by ((SY5_RS16805 or SY5_RS04860) and (SY5_RS16805 or SY5_RS04860 or SY5_RS11500) and (SY5_RS04860 or SY5_RS16805)) or (unknown gene and (SY5_RS16805 or SY5_RS04860) and (SY5_RS16805 or SY5_RS04860) and (SY5_RS11500 or SY5_RS04860 or SY5_RS16805) and SY5_RS09495) or (SY5_RS05120 and SY5_RS05120).
- ATP [cytosol] + L-glutamine [extracellular space] + H2O [cytosol] → ADP [cytosol] + L-glutamine [cytosol] + H+ [cytosol] + phosphate [cytosol]. L-glutamine transport via ABC system (EC 3.6.3.21), encoded by 1157017.3.1911_24.peg.
- ATP [cytosol] + L-glutamate [extracellular space] + H2O [cytosol] → ADP [cytosol] + L-glutamate [cytosol] + H+ [cytosol] + phosphate [cytosol]. L-glutamate transport via ABC system (EC 3.6.3.21), encoded by SY5_RS13630.
- L-glutamate [extracellular space] + H+ [extracellular space] ⇌ L-glutamate [cytosol] + H+ [cytosol]. L-glutamate transport via proton symport, reversible, encoded by SY5_RS16050.
- ATP [cytosol] + Glycyl-L-asparagine [extracellular space] + H2O [cytosol] → ADP [cytosol] + Glycyl-L-asparagine [cytosol] + H+ [cytosol] + phosphate [cytosol]. Glycyl-L-asparagine transport via ABC system, encoded by (SY5_RS09035 or SY5_RS09055) or (SY5_RS09065 or SY5_RS09025) or (SY5_RS09030 or SY5_RS09050) or SY5_RS16455 or (SY5_RS09040 or SY5_RS05095 or SY5_RS09045).
- ATP [cytosol] + Glycyl-L-aspartate [extracellular space] + H2O [cytosol] → ADP [cytosol] + Glycyl-L-aspartate [cytosol] + H+ [cytosol] + phosphate [cytosol]. Glycyl-L-aspartate transport via ABC system, encoded by (SY5_RS09055 or SY5_RS09035) or (SY5_RS09025 or SY5_RS09065) or (SY5_RS09050 or SY5_RS09030) or SY5_RS16455 or (SY5_RS09045 or SY5_RS05095 or SY5_RS09040).
- ATP [cytosol] + glycine betaine [extracellular space] + H2O [cytosol] → ADP [cytosol] + glycine betaine [cytosol] + H+ [cytosol] + phosphate [cytosol]. Glycine betaine transport via ABC system, encoded by unknown genes and SY5_RS07710) or SY5_RS07710.
- glycine betaine [extracellular space] + H+ [extracellular space] ⇌ glycine betaine [cytosol] + H+ [cytosol]. Glycine betaine transport via proton symport, reversible, encoded by SY5_RS15100 or SY5_RS11140.
- Glycerol 3-phosphate [extracellular space] + H+ [extracellular space] → Glycerol 3-phosphate [cytosol] + H+ [cytosol]. glycerol-3-phosphate transport in via proton symport irreversible, encoded by SY5_RS05870.
- ATP [cytosol] + Gly-Cys [extracellular space] + H2O [cytosol] → ADP [cytosol] + Gly-Cys [cytosol] + H+ [cytosol] + phosphate [cytosol]. Gly-Cys ABC transporter, encoded by (SY5_RS09055 or SY5_RS09035) or (SY5_RS09065 or SY5_RS09025) or (SY5_RS09050 or SY5_RS09030) or SY5_RS16455 or (SY5_RS09040 or SY5_RS05095 or SY5_RS09045).
- Glycerol [cytosol] ⇌ Glycerol [extracellular space]. Glycerol Transport via Channel, encoded by SY5_RS10885.
- ATP [cytosol] + Glycyl-L-glutamine [extracellular space] + H2O [cytosol] → ADP [cytosol] + Glycyl-L-glutamine [cytosol] + H+ [cytosol] + phosphate [cytosol]. Glycyl-L-glutamine transport via ABC system, encoded by (SY5_RS09035 or SY5_RS09055) or (SY5_RS09065 or SY5_RS09025) or (SY5_RS09050 or SY5_RS09030) or SY5_RS16455 or (SY5_RS09040 or SY5_RS05095 or SY5_RS09045).
- ATP [cytosol] + Glycyl-L-glutamate [extracellular space] + H2O [cytosol] → ADP [cytosol] + Glycyl-L-glutamate [cytosol] + H+ [cytosol] + phosphate [cytosol]. Glycyl-L-glutamate transport via ABC system, encoded by (SY5_RS09055 or SY5_RS09035) or (SY5_RS09065 or SY5_RS09025) or (SY5_RS09030 or SY5_RS09050) or SY5_RS16455 or (SY5_RS09045 or SY5_RS05095 or SY5_RS09040).
- Glycylleucine [extracellular space] + H+ [extracellular space] → Glycylleucine [cytosol] + H+ [cytosol]. Transport of Glycylleucine by the Apical Pept1 Amino Acid Transporters, encoded by (SY5_RS09055 or SY5_RS09035) or (SY5_RS09025 or SY5_RS09065) or (SY5_RS09030 or SY5_RS09050) or SY5_RS16455 or (SY5_RS09040 or SY5_RS05095 or SY5_RS09045).
- ATP [cytosol] + Glycyl-L-methionine [extracellular space] + H2O [cytosol] → ADP [cytosol] + Glycyl-L-methionine [cytosol] + H+ [cytosol] + phosphate [cytosol]. Glycyl-L-methionine transport via ABC system, encoded by (SY5_RS09035 or SY5_RS09055) or (SY5_RS09025 or SY5_RS09065) or (SY5_RS09050 or SY5_RS09030) or SY5_RS16455 or (SY5_RS09040 or SY5_RS05095 or SY5_RS09045).
- ATP [cytosol] + Glycylphenylalanine [extracellular space] + H2O [cytosol] → ADP [cytosol] + Glycylphenylalanine [cytosol] + H+ [cytosol] + phosphate [cytosol]. Glycyl-L-phenylalanine transport via ABC system, encoded by (SY5_RS09055 or SY5_RS09035) or (SY5_RS09025 or SY5_RS09065) or (SY5_RS09050 or SY5_RS09030) or SY5_RS16455 or (SY5_RS09045 or SY5_RS05095 or SY5_RS09040).
- ATP [cytosol] + Glycylproline [extracellular space] + H2O [cytosol] → ADP [cytosol] + Glycylproline [cytosol] + H+ [cytosol] + phosphate [cytosol]. Glycyl-L-proline transport via ABC system, encoded by (SY5_RS09055 or SY5_RS09035) or (SY5_RS09065 or SY5_RS09025) or (SY5_RS09030 or SY5_RS09050) or SY5_RS16455 or (SY5_RS09045 or SY5_RS05095 or SY5_RS09040).